Histidine Metabolism in Escherichia coli str. K-12 substr. MG1655
Subsystem of glycolateanerobicNO3 (SBRG/MetPath), a genome-scale metabolic model of Escherichia coli str. K-12 substr. MG1655. It holds 10 reactions and 9 genes.

reaction | equation | compartment | EC | gene rule | PMID
PRPPS: Phosphoribosylpyrophosphate synthetase | ATP + Alpha-D-Ribose 5-phosphate <=> AMP + H+ + 5-Phospho-alpha-D-ribose 1-diphosphate | cytosol | 2.7.6.1 | prs [b1207] | -
ATPPRT: ATP phosphoribosyltransferase | ATP + 5-Phospho-alpha-D-ribose 1-diphosphate => Diphosphate + 1-(5-Phosphoribosyl)-ATP | cytosol | 2.4.2.17 | hisG [b2019] | -
PRATPP: Phosphoribosyl-ATP pyrophosphatase | H2O + 1-(5-Phosphoribosyl)-ATP => H+ + Diphosphate + 1-(5-Phosphoribosyl)-AMP | cytosol | 3.6.1.31 | hisI [b2026] | -
PRAMPC: Phosphoribosyl-AMP cyclohydrolase | H2O + 1-(5-Phosphoribosyl)-AMP => 1-(5-Phosphoribosyl)-5-[(5-phosphoribosylamino)methylideneamino]imidazole-4-carboxamide | cytosol | 3.5.4.19 | hisI [b2026] | -
PRMICI: 1-(5-phosphoribosyl)-5-[(5-phosphoribosylamino)methylideneamino)imidazole-4-carboxamide isomerase | 1-(5-Phosphoribosyl)-5-[(5-phosphoribosylamino)methylideneamino]imidazole-4-carboxamide <=> 5-[(5-phospho-1-deoxyribulos-1-ylamino)methylideneamino]-1-(5-phosphoribosyl)imidazole-4-carboxamide | cytosol | 5.3.1.16 | hisA [b2024] | -
IG3PS: Imidazole-glycerol-3-phosphate synthase | L-Glutamine + 5-[(5-phospho-1-deoxyribulos-1-ylamino)methylideneamino]-1-(5-phosphoribosyl)imidazole-4-carboxamide => 5-Amino-1-(5-Phospho-D-ribosyl)imidazole-4-carboxamide + D-erythro-1-(Imidazol-4-yl)glycerol 3-phosphate + L-Glutamate + H+ | cytosol | 2.4.2.-, 4.1.3.-, 4.3.2. | hisH [b2023] and hisF [b2025] | -
IGPDH: Imidazoleglycerol-phosphate dehydratase | D-erythro-1-(Imidazol-4-yl)glycerol 3-phosphate => H2O + 3-(Imidazol-4-yl)-2-oxopropyl phosphate | cytosol | 4.2.1.19 | hisB [b2022] | -
HSTPT: Histidinol-phosphate transaminase | L-Glutamate + 3-(Imidazol-4-yl)-2-oxopropyl phosphate => 2-Oxoglutarate + L-Histidinol phosphate | cytosol | 2.6.1.9 | hisC [b2021] | -
HISTP: Histidinol-phosphatase | H2O + L-Histidinol phosphate => L-Histidinol + Phosphate | cytosol | 3.1.3.15 | hisB [b2022] | -
HISTD: Histidinol dehydrogenase | H2O + L-Histidinol + 2 NAD+ => 3 H+ + L-Histidine + 2 NADH | cytosol | 1.1.1.23 | hisD [b2020] | -